One subsystem of AGORA 1.03 Dyadobacter fermentans DSM 18053, a genome-scale metabolic model of Dyadobacter fermentans DSM 18053: 5 reactions and 12 genes.

- 4 H+ [cytosol] + 0.5 O2 [cytosol] + Ubiquinol-8 [cytosol] → H2O [cytosol] + 4 H+ [extracellular space] + Ubiquinone-8 [cytosol]. Cytochrome Cbb3 oxidase (Ubiquinol), encoded by 471854.4.peg.3026.
- 2 Ferrocytochrome C + 2 H+ + 0.5 O2 → 2 Ferricytochrome c + H2O in the cytosol. cytochrome-c oxidase (2 protons), encoded by (g.1690.peg.455 or g.1690.peg.4362) or g.1690.peg.4181 or (g.1690.peg.3297 or g.1690.peg.2758) or g.1690.peg.2556 or g.1690.peg.2902 or (g.1690.peg.4844 or g.1690.peg.226) or (g.1690.peg.319 or g.1690.peg.4844).
- 2 Ferrocytochrome C [cytosol] + 6 H+ [cytosol] + 0.5 O2 [cytosol] → 2 Ferricytochrome c [cytosol] + H2O [cytosol] + 4 H+ [extracellular space]. cytochrome-c oxidase (H+/e- = 2) (EC 1.9.3.1), encoded by g.1690.peg.2556 and (g.1690.peg.455 or g.1690.peg.4362) and unknown genes.
- 4 H+ [cytosol] + Menaquinol 8 [cytosol] + 0.5 O2 [cytosol] → H2O [cytosol] + 4 H+ [extracellular space] + Menaquinone 8 [cytosol]. Cytochrome oxidase, proton pump (Menaquinol), encoded by 471854.4.peg.3026.
- H2O + Diphosphate → H+ + 2 phosphate in the cytosol. Inorganic Diphosphatase (EC 3.6.1.1), encoded by g.1690.peg.4489.

Subsystem: Oxidative phosphorylation